# Microbial metabolism in diverse environments - Pseudoxanthomonas winnipegensis (part 2 of 2)
KEGG pathway pwi01120
Organism: Pseudoxanthomonas winnipegensis (Prokaryotes > Bacteria > other Gammaproteobacteria > Pseudoxanthomonas)
The steps and any description are KEGG's general ones. This genome's genes are matched to them by orthology.

## Further reactions
  D-Ribose 5-phosphate <=> 5-Phospho-alpha-D-ribose 1-diphosphate. ATP + D-Ribose 5-phosphate <=> AMP + 5-Phospho-alpha-D-ribose 1-diphosphate (R01049, EC 2.7.6.1). Catalysed by ribose-phosphate pyrophosphokinase: MWN52_05205.
  Hydrogen sulfide + O-Acetyl-L-serine <=> Acetate + L-Cysteine. O-Acetyl-L-serine + Hydrogen sulfide <=> L-Cysteine + Acetate (R00897, EC 2.5.1.47). Catalysed by cysteine synthase: cysK (MWN52_03995), MWN52_16530.
  L-Serine <=> 5,10-Methylenetetrahydromethanopterin. L-Serine + 5,6,7,8-Tetrahydromethanopterin <=> 5,10-Methylenetetrahydromethanopterin + Glycine + H2O (R09099, EC 2.1.2.1). Catalysed by glycine hydroxymethyltransferase: MWN52_03245.
  2-Phospho-D-glycerate <=> 3-Phospho-D-glycerate (R01518, EC 5.4.2.11). Catalysed by 2,3-bisphosphoglycerate-dependent phosphoglycerate mutase: gpmA (MWN52_09400).
  alpha-D-Glucose 6-phosphate <=> beta-D-Fructose 6-phosphate (R02740, EC 5.3.1.9). Catalysed by glucose-6-phosphate isomerase: pgi.
  Toluate <=> cis-1,2-Dihydroxy-4-methylcyclohexa-3,5-diene-1-carboxylate. Toluate + Oxygen + NADPH + H+ <=> cis-1,2-Dihydroxy-4-methylcyclohexa-3,5-diene-1-carboxylate + NADP+ (R05291, EC 1.14.12.-). Catalysed by benzoate/toluate 1,2-dioxygenase subunit alpha: MWN52_14995; benzoate/toluate 1,2-dioxygenase subunit beta: benB; benzoate/toluate 1,2-dioxygenase reductase component: MWN52_14985.
  cis-1,2-Dihydroxy-4-methylcyclohexa-3,5-diene-1-carboxylate <=> 4-Methylcatechol. cis-1,2-Dihydroxy-4-methylcyclohexa-3,5-diene-1-carboxylate + NADP+ <=> 4-Methylcatechol + CO2 + NADPH + H+ (R05293, EC 1.3.1.67). Catalysed by dihydroxycyclohexadiene carboxylate dehydrogenase: MWN52_14980.
  Homogentisate <=> 4-Maleylacetoacetate. Homogentisate + Oxygen <=> 4-Maleylacetoacetate (R02519, EC 1.13.11.5). Catalysed by homogentisate 1,2-dioxygenase: hmgA (MWN52_16695).
  4-Maleylacetoacetate <=> 4-Fumarylacetoacetate (R03181, EC 5.2.1.2). Catalysed by maleylacetoacetate isomerase: maiA (MWN52_02775).
  3-Fumarylpyruvate <=> Fumarate + Pyruvate. 3-Fumarylpyruvate + H2O <=> Fumarate + Pyruvate (R01085, EC 3.7.1.20). Catalysed by fumarylpyruvate hydrolase: MWN52_04095.
  4-Hydroxybenzoate <=> Phenol. 4-Hydroxybenzoate <=> Phenol + CO2 (R01238, EC 4.1.1.61). Catalysed by flavin prenyltransferase: MWN52_02935.
  3,4-Dihydroxybenzoate <=> 3-Carboxy-cis,cis-muconate. 3,4-Dihydroxybenzoate + Oxygen <=> 3-Carboxy-cis,cis-muconate (R01631, EC 1.13.11.3). Catalysed by protocatechuate 3,4-dioxygenase, alpha subunit: pcaG (MWN52_01415); protocatechuate 3,4-dioxygenase, beta subunit: pcaH (MWN52_01420).
  Benzoate <=> (1R,6S)-1,6-Dihydroxycyclohexa-2,4-diene-1-carboxylate. Benzoate + NADPH + H+ + Oxygen <=> (1R,6S)-1,6-Dihydroxycyclohexa-2,4-diene-1-carboxylate + NADP+ (R05622, EC 1.14.12.10). Catalysed by benzoate/toluate 1,2-dioxygenase subunit alpha: MWN52_14995; benzoate/toluate 1,2-dioxygenase subunit beta: benB; benzoate/toluate 1,2-dioxygenase reductase component: MWN52_14985.
  S-(Hydroxymethyl)glutathione <=> S-Formylglutathione. S-(Hydroxymethyl)glutathione + NAD+ <=> S-Formylglutathione + NADH + H+ (R06983, EC 1.1.1.284). Catalysed by S-(hydroxymethyl)glutathione dehydrogenase / alcohol dehydrogenase: MWN52_17335.
  S-Formylglutathione <=> Formate. S-Formylglutathione + H2O <=> Formate + Glutathione (R00527, EC 3.1.2.12). Catalysed by S-formylglutathione hydrolase: fghA (MWN52_17330).
  Salicylate <=> Catechol. Salicylate + Oxygen + NADH + H+ <=> Catechol + CO2 + NAD+ + H2O (R00818, EC 1.14.13.1). Catalysed by salicylate hydroxylase: salA (MWN52_14975).
  D-Gluconic acid <=> 6-Phospho-D-gluconate. ATP + D-Gluconic acid <=> ADP + 6-Phospho-D-gluconate (R01737, EC 2.7.1.12). Catalysed by gluconokinase: MWN52_11955.
  D-Gluconic acid <=> 2-Keto-D-gluconic acid. D-Gluconic acid + NADP+ <=> 2-Keto-D-gluconic acid + NADPH + H+ (R01739, EC 1.1.1.215). Catalysed by glyoxylate/hydroxypyruvate/2-ketogluconate reductase: MWN52_07910.
  D-Gluconic acid <=> 2-Keto-D-gluconic acid. D-Gluconic acid + FAD <=> 2-Keto-D-gluconic acid + FADH2 (R01741, EC 1.1.99.3). Catalysed by gluconate 2-dehydrogenase alpha chain: MWN52_19250; gluconate 2-dehydrogenase gamma chain: MWN52_19255.
  L-Aspartate 4-semialdehyde <=> (2S,4S)-4-Hydroxy-2,3,4,5-tetrahydrodipicolinate. L-Aspartate 4-semialdehyde + Pyruvate <=> (2S,4S)-4-Hydroxy-2,3,4,5-tetrahydrodipicolinate + H2O (R10147, EC 4.3.3.7). Catalysed by 4-hydroxy-tetrahydrodipicolinate synthase: dapA (MWN52_07685), dapA (MWN52_11740).
  3-Hydroxypimeloyl-CoA <=> 3-Oxopimeloyl-CoA. 3-Hydroxypimeloyl-CoA + NAD+ <=> 3-Oxopimeloyl-CoA + NADH + H+ (R05305, EC 1.1.1.35). Catalysed by 3-hydroxyacyl-CoA dehydrogenase / enoyl-CoA hydratase / 3-hydroxybutyryl-CoA epimerase: MWN52_06490; 3-hydroxyacyl-CoA dehydrogenase: MWN52_09150.
  3-Oxopimeloyl-CoA <=> Glutaryl-CoA. 3-Oxopimeloyl-CoA + CoA <=> Glutaryl-CoA + Acetyl-CoA (R05586, EC 2.3.1.16). Catalysed by acetyl-CoA acyltransferase: MWN52_09145.
  Xanthine <=> Urate. Xanthine + NAD+ + H2O <=> Urate + NADH + H+ (R02103, EC 1.17.1.4). Catalysed by xanthine dehydrogenase YagR molybdenum-binding subunit: MWN52_08480; xanthine dehydrogenase YagS FAD-binding subunit: MWN52_08475; xanthine dehydrogenase YagT iron-sulfur-binding subunit: paoA (MWN52_08470).
  5-Hydroxyisourate <=> 5-Hydroxy-2-oxo-4-ureido-2,5-dihydro-1H-imidazole-5-carboxylate. 5-Hydroxyisourate + H2O <=> 5-Hydroxy-2-oxo-4-ureido-2,5-dihydro-1H-imidazole-5-carboxylate (R06601, EC 3.5.2.17). Catalysed by 5-hydroxyisourate hydrolase: uraH (MWN52_08880).
  (S)-Allantoin <=> Allantoate. (S)-Allantoin + H2O <=> Allantoate (R02425, EC 3.5.2.5). Catalysed by allantoinase: puuE (MWN52_08795).
  Ammonia <=> L-Glutamine. ATP + L-Glutamate + Ammonia <=> ADP + Orthophosphate + L-Glutamine (R00253, EC 6.3.1.2). Catalysed by glutamine synthetase: MWN52_11670, MWN52_11680, glnA (MWN52_18555).
  Allantoate <=> (S)-Ureidoglycine. Allantoate + H2O <=> (S)-Ureidoglycine + Ammonia + CO2 (R02423, EC 3.5.3.9). Catalysed by allantoate deiminase: MWN52_08860.
  Urate <=> 5-Hydroxyisourate. Urate + NADH + H+ + Oxygen <=> 5-Hydroxyisourate + NAD+ + H2O (R09514, EC 1.14.13.113). Catalysed by FAD-dependent urate hydroxylase: MWN52_08875.
  Acrylic acid <=> Acrylamide. Acrylic acid + Ammonia <=> Acrylamide + H2O (R05551, EC 3.5.1.4). Catalysed by amidase: MWN52_05470.
  3'-Phosphoadenylyl sulfate <=> Adenylyl sulfate. 3'-Phosphoadenylyl sulfate + H2O <=> Adenylyl sulfate + Orthophosphate (R00508, EC 3.1.3.7). Catalysed by 3'(2'), 5'-bisphosphate nucleotidase: cysQ (MWN52_06885).
  O-Succinyl-L-homoserine + Hydrogen sulfide <=> L-Homocysteine + Succinate (R01288, EC 2.5.1.48). Catalysed by cystathionine gamma-synthase: MWN52_14505.
  3-Oxoadipate <=> 3-Oxoadipyl-CoA. Succinyl-CoA + 3-Oxoadipate <=> Succinate + 3-Oxoadipyl-CoA (R02990, EC 2.8.3.6). Catalysed by 3-oxoadipate CoA-transferase, alpha subunit: MWN52_01435; 3-oxoadipate CoA-transferase, beta subunit: MWN52_01430.
  Thiosulfate <=> Sulfite. Thiosulfate + Cyanide ion <=> Sulfite + Thiocyanate (R01931, EC 2.8.1.1). Catalysed by thiosulfate/3-mercaptopyruvate sulfurtransferase: MWN52_07260.
  D-Glucose 1-phosphate <=> UDP-glucose. UTP + D-Glucose 1-phosphate <=> Diphosphate + UDP-glucose (R00289, EC 2.7.7.9). Catalysed by UTP--glucose-1-phosphate uridylyltransferase: galU (MWN52_09140).
  UDP-glucose <=> UDP-glucuronate. UDP-glucose + H2O + 2 NAD+ <=> UDP-glucuronate + 2 NADH + 2 H+ (R00286, EC 1.1.1.22). Catalysed by UDPglucose 6-dehydrogenase: MWN52_02880.
  O-Phospho-L-serine <=> L-Serine. O-Phospho-L-serine + H2O <=> L-Serine + Orthophosphate (R00582, EC 3.1.3.3). Catalysed by phosphoserine phosphatase: serB (MWN52_04980).
  (R)-Lactate <=> Pyruvate. (R)-Lactate + NAD+ <=> Pyruvate + NADH + H+ (R00704, EC 1.1.1.28). Catalysed by D-lactate dehydrogenase (quinone): dld (MWN52_00255).
  Ethanol <=> Acetaldehyde. Ethanol + NADP+ <=> Acetaldehyde + NADPH + H+ (R00746, EC 1.1.1.2). Catalysed by alcohol dehydrogenase (NADP+): MWN52_00790.
  Ethanol <=> Acetaldehyde. Ethanol + NAD+ <=> Acetaldehyde + NADH + H+ (R00754, EC 1.1.1.1). Catalysed by S-(hydroxymethyl)glutathione dehydrogenase / alcohol dehydrogenase: MWN52_17335; alcohol dehydrogenase, propanol-preferring: adhP (MWN52_00285).
  D-Fructose 1-phosphate <=> Glycerone phosphate. D-Fructose 1-phosphate <=> Glycerone phosphate + D-Glyceraldehyde (R02568, EC 4.1.2.13). Catalysed by fructose-bisphosphate aldolase, class I: MWN52_06785, MWN52_19110.
  D-Glucose 1-phosphate <=> alpha-D-Glucose. D-Glucose 1-phosphate + H2O <=> alpha-D-Glucose + Orthophosphate (R00947, EC 3.1.3.10). Catalysed by glucose-1-phosphatase: MWN52_03845.
  alpha-D-Glucose <=> beta-D-Glucose (R01602, EC 5.1.3.3). Catalysed by aldose 1-epimerase: MWN52_02145.
  beta-D-Glucose <=> beta-D-Glucose 6-phosphate. ATP + beta-D-Glucose <=> ADP + beta-D-Glucose 6-phosphate (R01600, EC 2.7.1.2). Catalysed by glucokinase: MWN52_01725, glk (MWN52_11385), MWN52_12070, MWN52_17480.
  alpha-D-Glucose <=> alpha-D-Glucose 6-phosphate. ATP + alpha-D-Glucose <=> ADP + alpha-D-Glucose 6-phosphate (R01786, EC 2.7.1.2). Catalysed by glucokinase: MWN52_01725, glk, MWN52_12070, MWN52_17480.
  D-Glucose 1-phosphate <=> alpha-D-Glucose 6-phosphate (R00959, EC 5.4.2.2). Catalysed by phosphomannomutase / phosphoglucomutase: MWN52_02885, MWN52_17105.
  Butanoyl-CoA <=> Crotonoyl-CoA. Butanoyl-CoA + NAD+ <=> Crotonoyl-CoA + NADH + H+ (R01171, EC 1.3.1.44). Catalysed by enoyl-[acyl-carrier protein] reductase / trans-2-enoyl-CoA reductase (NAD+): MWN52_01085.
  Benzoyl phosphate <=> Benzoate. Benzoyl phosphate + H2O <=> Benzoate + Orthophosphate (R01421, EC 3.6.1.7). Catalysed by acylphosphatase: MWN52_05135.
  Pyridoxine <=> Pyridoxal. Pyridoxine + NADP+ <=> Pyridoxal + NADPH + H+ (R01708, EC 1.1.1.65). Catalysed by pyridoxine 4-dehydrogenase: MWN52_15325.
  Pyridoxamine <=> Pyridoxal. Pyridoxamine + H2O + Oxygen <=> Pyridoxal + Ammonia + Hydrogen peroxide (R01710, EC 1.4.3.5). Catalysed by pyridoxamine 5'-phosphate oxidase: pdxH (MWN52_14380).
  Pyridoxine <=> Pyridoxal. Pyridoxine + Oxygen <=> Pyridoxal + Hydrogen peroxide (R01711, EC 1.4.3.5). Catalysed by pyridoxamine 5'-phosphate oxidase: pdxH.
  L-Homoserine <=> O-Phospho-L-homoserine. ATP + L-Homoserine <=> ADP + O-Phospho-L-homoserine (R01771, EC 2.7.1.39). Catalysed by homoserine kinase: MWN52_13510.
  O-Phospho-L-homoserine <=> L-Threonine. O-Phospho-L-homoserine + H2O <=> L-Threonine + Orthophosphate (R01466, EC 4.2.3.1). Catalysed by threonine synthase: thrC (MWN52_13505).
  L-Threonine <=> Glycine. L-Threonine <=> Glycine + Acetaldehyde (R00751, EC 4.1.2.48). Catalysed by threonine aldolase: MWN52_02685.
  L-Homoserine <=> L-Aspartate 4-semialdehyde. L-Homoserine + NAD+ <=> L-Aspartate 4-semialdehyde + NADH + H+ (R01773, EC 1.1.1.3). Catalysed by homoserine dehydrogenase: MWN52_14500; bifunctional aspartokinase / homoserine dehydrogenase 1: thrA.
  L-Homoserine <=> L-Aspartate 4-semialdehyde. L-Homoserine + NADP+ <=> L-Aspartate 4-semialdehyde + NADPH + H+ (R01775, EC 1.1.1.3). Catalysed by homoserine dehydrogenase: MWN52_14500; bifunctional aspartokinase / homoserine dehydrogenase 1: thrA.
  L-Homoserine <=> O-Succinyl-L-homoserine. Succinyl-CoA + L-Homoserine <=> CoA + O-Succinyl-L-homoserine (R01777, EC 2.3.1.46). Catalysed by homoserine O-acetyltransferase/O-succinyltransferase: MWN52_08235, MWN52_14510.
  2-Dehydro-3-deoxy-L-rhamnonate <=> (S)-Lactaldehyde. 2-Dehydro-3-deoxy-L-rhamnonate <=> (S)-Lactaldehyde + Pyruvate (R02261, EC 4.1.2.53). Catalysed by 2-dehydro-3-deoxy-L-rhamnonate aldolase: MWN52_01115.
  N-Succinyl-LL-2,6-diaminoheptanedioate <=> LL-2,6-Diaminoheptanedioate. N-Succinyl-LL-2,6-diaminoheptanedioate + H2O <=> Succinate + LL-2,6-Diaminoheptanedioate (R02734, EC 3.5.1.18). Catalysed by succinyl-diaminopimelate desuccinylase: dapE (MWN52_12180).
  LL-2,6-Diaminoheptanedioate <=> meso-2,6-Diaminoheptanedioate (R02735, EC 5.1.1.7). Catalysed by diaminopimelate epimerase: dapF (MWN52_03450).
  meso-2,6-Diaminoheptanedioate <=> L-Lysine. meso-2,6-Diaminoheptanedioate <=> L-Lysine + CO2 (R00451, EC 4.1.1.20). Catalysed by bifunctional diaminopimelate decarboxylase / aspartate kinase: MWN52_12510.
  D-Fructose <=> D-Fructose 1-phosphate. Protein N(pi)-phospho-L-histidine + D-Fructose <=> Protein histidine + D-Fructose 1-phosphate (R03232, EC 2.7.1.202). Catalysed by fructose PTS system EIIBC or EIIC component: MWN52_10480.
  2-Carboxy-2,5-dihydro-5-oxofuran-2-acetate <=> 3-Carboxy-cis,cis-muconate (R03307, EC 5.5.1.2). Catalysed by 3-carboxy-cis,cis-muconate cycloisomerase: MWN52_01410.
  2-Carboxy-2,5-dihydro-5-oxofuran-2-acetate <=> 2-Oxo-2,3-dihydrofuran-5-acetate. 2-Carboxy-2,5-dihydro-5-oxofuran-2-acetate <=> 2-Oxo-2,3-dihydrofuran-5-acetate + CO2 (R03470, EC 4.1.1.44). Catalysed by 4-carboxymuconolactone decarboxylase: MWN52_01255, pcaC (MWN52_01400), MWN52_15950.
  7-Methyl-3-oxo-6-octenoyl-CoA <=> 5-Methylhex-4-enoyl-CoA + Acetyl-CoA. 7-Methyl-3-oxo-6-octenoyl-CoA + CoA <=> 5-Methylhex-4-enoyl-CoA + Acetyl-CoA (R08091, EC 2.3.1.16). Catalysed by acetyl-CoA acyltransferase: MWN52_09145.
  (2E)-5-Methylhexa-2,4-dienoyl-CoA <=> 3-Hydroxy-5-methylhex-4-enoyl-CoA. (2E)-5-Methylhexa-2,4-dienoyl-CoA + H2O <=> 3-Hydroxy-5-methylhex-4-enoyl-CoA (R08093, EC 4.2.1.17). Catalysed by enoyl-CoA hydratase: MWN52_01225; 3-hydroxyacyl-CoA dehydrogenase / enoyl-CoA hydratase / 3-hydroxybutyryl-CoA epimerase: MWN52_06490.
  3-Hydroxy-5-methylhex-4-enoyl-CoA <=> 5-Methyl-3-oxo-4-hexenoyl-CoA. 3-Hydroxy-5-methylhex-4-enoyl-CoA + NAD+ <=> 5-Methyl-3-oxo-4-hexenoyl-CoA + NADH + H+ (R08094, EC 1.1.1.35). Catalysed by 3-hydroxyacyl-CoA dehydrogenase / enoyl-CoA hydratase / 3-hydroxybutyryl-CoA epimerase: MWN52_06490.
  5-Methyl-3-oxo-4-hexenoyl-CoA <=> 3-Methylcrotonyl-CoA. 5-Methyl-3-oxo-4-hexenoyl-CoA + CoA <=> 3-Methylcrotonyl-CoA + Acetyl-CoA (R08095, EC 2.3.1.16). Catalysed by acetyl-CoA acyltransferase: MWN52_09145.
  O-Phospho-L-serine <=> 3-Phosphonooxypyruvate. O-Phospho-L-serine + 2-Oxoglutarate <=> 3-Phosphonooxypyruvate + L-Glutamate (R04173, EC 2.6.1.52). Catalysed by phosphoserine aminotransferase: serC (MWN52_08660).
  2,3,4,5-Tetrahydrodipicolinate <=> (2S,4S)-4-Hydroxy-2,3,4,5-tetrahydrodipicolinate. 2,3,4,5-Tetrahydrodipicolinate + NAD+ + H2O <=> (2S,4S)-4-Hydroxy-2,3,4,5-tetrahydrodipicolinate + NADH + H+ (R04198, EC 1.17.1.8). Catalysed by 4-hydroxy-tetrahydrodipicolinate reductase: dapB (MWN52_10260).
  2,3,4,5-Tetrahydrodipicolinate <=> (2S,4S)-4-Hydroxy-2,3,4,5-tetrahydrodipicolinate. 2,3,4,5-Tetrahydrodipicolinate + NADP+ + H2O <=> (2S,4S)-4-Hydroxy-2,3,4,5-tetrahydrodipicolinate + NADPH + H+ (R04199, EC 1.17.1.8). Catalysed by 4-hydroxy-tetrahydrodipicolinate reductase: dapB.
  3-Chloro-cis,cis-muconate <=> Protoanemonin. 3-Chloro-cis,cis-muconate <=> Protoanemonin + Hydrochloric acid + CO2 (R05390, EC 5.5.1.1). Catalysed by muconate cycloisomerase: MWN52_15010.
  Protoanemonin <=> cis-Acetylacrylate. Protoanemonin + H2O <=> cis-Acetylacrylate (R05510, EC 3.1.1.45). Catalysed by carboxymethylenebutenolidase: MWN52_07835.
  2,3,4,5-Tetrahydrodipicolinate <=> N-Succinyl-2-L-amino-6-oxoheptanedioate. Succinyl-CoA + 2,3,4,5-Tetrahydrodipicolinate + H2O <=> CoA + N-Succinyl-2-L-amino-6-oxoheptanedioate (R04365, EC 2.3.1.117). Catalysed by 2,3,4,5-tetrahydropyridine-2,6-dicarboxylate N-succinyltransferase: dapD (MWN52_12195).
  N-Succinyl-LL-2,6-diaminoheptanedioate <=> N-Succinyl-2-L-amino-6-oxoheptanedioate. N-Succinyl-LL-2,6-diaminoheptanedioate + 2-Oxoglutarate <=> N-Succinyl-2-L-amino-6-oxoheptanedioate + L-Glutamate (R04475, EC 2.6.1.17). Catalysed by acetylornithine/N-succinyldiaminopimelate aminotransferase: MWN52_14730.
  cis-4-Carboxymethylenebut-2-en-4-olide <=> 2-Maleylacetate. cis-4-Carboxymethylenebut-2-en-4-olide + H2O <=> 2-Maleylacetate (R03893, EC 3.1.1.45). Catalysed by carboxymethylenebutenolidase: MWN52_07835.
  Ethanol <=> Acetaldehyde. Ethanol + 2 Ferricytochrome c <=> 2 Ferrocytochrome c + Acetaldehyde + 2 H+ (R05198, EC 1.1.2.8). Catalysed by alcohol dehydrogenase (cytochrome c): MWN52_00300.
  2-Chloroethanol <=> Chloroacetaldehyde. 2-Chloroethanol + 2 Ferricytochrome c <=> Chloroacetaldehyde + 2 Ferrocytochrome c + 2 H+ (R05285, EC 1.1.2.8). Catalysed by alcohol dehydrogenase (cytochrome c): MWN52_00300.
  4-Methylmuconolactone <=> 3-Methyl-cis,cis-hexadienedioate (R05300, EC 5.5.1.1). Catalysed by muconate cycloisomerase: MWN52_15010.
  trans-3-Chloro-2-propene-1-ol <=> trans-3-Chloroallyl aldehyde. trans-3-Chloro-2-propene-1-ol + NAD+ <=> trans-3-Chloroallyl aldehyde + NADH + H+ (R05233, EC 1.1.1.1). Catalysed by S-(hydroxymethyl)glutathione dehydrogenase / alcohol dehydrogenase: MWN52_17335; alcohol dehydrogenase, propanol-preferring: adhP.
  cis-3-Chloro-2-propene-1-ol <=> cis-3-Chloroallyl aldehyde. cis-3-Chloro-2-propene-1-ol + NAD+ <=> cis-3-Chloroallyl aldehyde + NADH + H+ (R05234, EC 1.1.1.1). Catalysed by S-(hydroxymethyl)glutathione dehydrogenase / alcohol dehydrogenase: MWN52_17335; alcohol dehydrogenase, propanol-preferring: adhP.
  Benzoylacetyl-CoA <=> Benzoyl-CoA. Benzoylacetyl-CoA + CoA <=> Benzoyl-CoA + Acetyl-CoA (R05506, EC 2.3.1.16). Catalysed by acetyl-CoA acyltransferase: MWN52_09145.
  Phenylpropanoate <=> cis-3-(Carboxy-ethyl)-3,5-cyclo-hexadiene-1,2-diol. Phenylpropanoate + Oxygen + NADH + H+ <=> cis-3-(Carboxy-ethyl)-3,5-cyclo-hexadiene-1,2-diol + NAD+ (R06782, EC 1.14.12.19). Catalysed by 3-phenylpropionate/trans-cinnamate dioxygenase ferredoxin component: MWN52_12625.
  4-Chlorocatechol <=> 3-Chloro-cis,cis-muconate. 4-Chlorocatechol + Oxygen <=> 3-Chloro-cis,cis-muconate (R04258, EC 1.13.11.1). Catalysed by catechol 1,2-dioxygenase: catA.
  cis-2-Chloro-4-carboxymethylenebut-2-en-1,4-olide <=> 2-Chloromaleylacetate. cis-2-Chloro-4-carboxymethylenebut-2-en-1,4-olide + H2O <=> 2-Chloromaleylacetate (R05511, EC 3.1.1.45). Catalysed by carboxymethylenebutenolidase: MWN52_07835.
  trans-4-Carboxymethylenebut-2-en-4-olide <=> 2-Maleylacetate. trans-4-Carboxymethylenebut-2-en-4-olide + H2O <=> 2-Maleylacetate (R06838, EC 3.1.1.45). Catalysed by carboxymethylenebutenolidase: MWN52_07835.
  1-Hydroxy-2-naphthoate <=> Naphthalene-1,2-diol. 1-Hydroxy-2-naphthoate + NADH + H+ + Oxygen <=> Naphthalene-1,2-diol + CO2 + NAD+ + H2O (R05632, EC 1.14.13.1). Catalysed by salicylate hydroxylase: salA.
  2,5-Dichloro-carboxymethylenebut-2-en-4-olide <=> 2,5-Dichloro-4-oxohex-2-enedioate. 2,5-Dichloro-carboxymethylenebut-2-en-4-olide + H2O <=> 2,5-Dichloro-4-oxohex-2-enedioate (R06835, EC 3.1.1.45). Catalysed by carboxymethylenebutenolidase: MWN52_07835.
  3-Methylsalicylate <=> 2,3-Dihydroxytoluene. 3-Methylsalicylate + Oxygen + NADH + H+ <=> 2,3-Dihydroxytoluene + NAD+ + CO2 + H2O (R06915, EC 1.14.13.1). Catalysed by salicylate hydroxylase: salA.
  1-Hydroxymethylnaphthalene <=> 1-Naphthaldehyde. 1-Hydroxymethylnaphthalene + NAD+ <=> 1-Naphthaldehyde + NADH + H+ (R06917, EC 1.1.1.1). Catalysed by S-(hydroxymethyl)glutathione dehydrogenase / alcohol dehydrogenase: MWN52_17335; alcohol dehydrogenase, propanol-preferring: adhP.
  (2-Naphthyl)methanol <=> 2-Naphthaldehyde. (2-Naphthyl)methanol + NAD+ <=> 2-Naphthaldehyde + NADH + H+ (R06927, EC 1.1.1.1). Catalysed by S-(hydroxymethyl)glutathione dehydrogenase / alcohol dehydrogenase: MWN52_17335; alcohol dehydrogenase, propanol-preferring: adhP.
  4-Hydroxymethylsalicylate <=> 4-Hydroxymethylcatechol. 4-Hydroxymethylsalicylate + Oxygen + NADH + H+ <=> 4-Hydroxymethylcatechol + NAD+ + H2O + CO2 (R06936, EC 1.14.13.1). Catalysed by salicylate hydroxylase: salA.
  4-Methylsalicylate <=> 4-Methylcatechol. 4-Methylsalicylate + Oxygen + NADH + H+ <=> 4-Methylcatechol + NAD+ + H2O + CO2 (R06939, EC 1.14.13.1). Catalysed by salicylate hydroxylase: salA.
  2-Phenylacetamide <=> Phenylacetic acid. 2-Phenylacetamide + H2O <=> Phenylacetic acid + Ammonia (R02540, EC 3.5.1.4). Catalysed by amidase: MWN52_05470.
  Benzamide <=> Benzoate. Benzamide + H2O <=> Benzoate + Ammonia (R05590, EC 3.5.1.4). Catalysed by amidase: MWN52_05470.
  Trinitrotoluene <=> 4-Hydroxylamino-2,6-dinitrotoluene. Trinitrotoluene + 2 NADPH + 2 H+ <=> 4-Hydroxylamino-2,6-dinitrotoluene + 2 NADP+ + H2O (R08014, EC 1.-.-.-). Catalysed by N-ethylmaleimide reductase: MWN52_09690.
  Trinitrotoluene <=> 4-Hydroxylamino-2,6-dinitrotoluene. Trinitrotoluene + 2 NADH + 2 H+ <=> 4-Hydroxylamino-2,6-dinitrotoluene + 2 NAD+ + H2O (R08017, EC 1.-.-.-). Catalysed by N-ethylmaleimide reductase: MWN52_09690.
  Trinitrotoluene <=> 2-Hydroxylamino-4,6-dinitrotoluene. Trinitrotoluene + 2 NADH + 2 H+ <=> 2-Hydroxylamino-4,6-dinitrotoluene + 2 NAD+ + H2O (R08042, EC 1.-.-.-). Catalysed by N-ethylmaleimide reductase: MWN52_09690.
  Links (R)-(+)-Citronellal and Citronellate. (R)-(+)-Citronellal + NAD+ + H2O <=> Citronellate + NADH + H+ (R08087, EC 1.2.1.-). Catalysed by citronellol/citronellal dehydrogenase: MWN52_14745.
  Links (S)-(-)-Citronellal and Citronellate. (S)-(-)-Citronellal + NAD+ + H2O <=> Citronellate + NADH + H+ (R08096, EC 1.2.1.-). Catalysed by citronellol/citronellal dehydrogenase: MWN52_14745.
  2-Fluorobenzoate <=> 2-Fluorocyclohexadiene-cis,cis-1,2-diol-1-carboxylate. 2-Fluorobenzoate + NADH + H+ + Oxygen <=> 2-Fluorocyclohexadiene-cis,cis-1,2-diol-1-carboxylate + NAD+ (R08100, EC 1.14.12.10). Catalysed by benzoate/toluate 1,2-dioxygenase subunit alpha: MWN52_14995; benzoate/toluate 1,2-dioxygenase subunit beta: benB; benzoate/toluate 1,2-dioxygenase reductase component: MWN52_14985.
  2-Fluorobenzoate <=> 6-Fluorocyclohexadiene-cis,cis-1,2-diol-1-carboxylate. 2-Fluorobenzoate + NADH + H+ + Oxygen <=> 6-Fluorocyclohexadiene-cis,cis-1,2-diol-1-carboxylate + NAD+ (R08101, EC 1.14.12.10). Catalysed by benzoate/toluate 1,2-dioxygenase subunit alpha: MWN52_14995; benzoate/toluate 1,2-dioxygenase subunit beta: benB; benzoate/toluate 1,2-dioxygenase reductase component: MWN52_14985.
  3-Fluorocatechol <=> 2-Fluoro-cis,cis-muconate. 3-Fluorocatechol + Oxygen <=> 2-Fluoro-cis,cis-muconate (R08114, EC 1.13.11.1). Catalysed by catechol 1,2-dioxygenase: catA.
  5-Fluoromuconolactone <=> 2-Maleylacetate. 5-Fluoromuconolactone + H2O <=> 2-Maleylacetate + Hydrofluoric acid (R08120, EC 3.1.1.45). Catalysed by carboxymethylenebutenolidase: MWN52_07835.
  4-Fluorocatechol <=> 3-Fluoro-cis,cis-muconate. 4-Fluorocatechol + Oxygen <=> 3-Fluoro-cis,cis-muconate (R08115, EC 1.13.11.1). Catalysed by catechol 1,2-dioxygenase: catA.
  3-Fluoro-cis,cis-muconate <=> 4-Fluoromuconolactone (R08116, EC 5.5.1.1). Catalysed by muconate cycloisomerase: MWN52_15010.
  4-Fluoromuconolactone <=> 2-Maleylacetate. 4-Fluoromuconolactone + H2O <=> 2-Maleylacetate + Hydrofluoric acid (R08121, EC 3.1.1.45). Catalysed by carboxymethylenebutenolidase: MWN52_07835.
  3-Fluorobenzoate <=> 3-Fluorocyclohexadiene-cis,cis-1,2-diol-1-carboxylate. 3-Fluorobenzoate + NADH + Oxygen + H+ <=> 3-Fluorocyclohexadiene-cis,cis-1,2-diol-1-carboxylate + NAD+ (R08108, EC 1.14.12.10). Catalysed by benzoate/toluate 1,2-dioxygenase subunit alpha: MWN52_14995; benzoate/toluate 1,2-dioxygenase subunit beta: benB; benzoate/toluate 1,2-dioxygenase reductase component: MWN52_14985.
  3-Fluorocyclohexadiene-cis,cis-1,2-diol-1-carboxylate <=> 3-Fluorocatechol. 3-Fluorocyclohexadiene-cis,cis-1,2-diol-1-carboxylate + NAD+ <=> 3-Fluorocatechol + NADH + CO2 + H+ (R08111, EC 1.3.1.25). Catalysed by dihydroxycyclohexadiene carboxylate dehydrogenase: MWN52_14980.
  3-Fluorobenzoate <=> 5-Fluorocyclohexadiene-cis,cis-1,2-diol-1-carboxylate. 3-Fluorobenzoate + NADH + H+ + Oxygen <=> 5-Fluorocyclohexadiene-cis,cis-1,2-diol-1-carboxylate + NAD+ (R08109, EC 1.14.12.10). Catalysed by benzoate/toluate 1,2-dioxygenase subunit alpha: MWN52_14995; benzoate/toluate 1,2-dioxygenase subunit beta: benB; benzoate/toluate 1,2-dioxygenase reductase component: MWN52_14985.
  5-Fluorocyclohexadiene-cis,cis-1,2-diol-1-carboxylate <=> 4-Fluorocatechol. 5-Fluorocyclohexadiene-cis,cis-1,2-diol-1-carboxylate + NAD+ <=> 4-Fluorocatechol + NADH + CO2 + H+ (R08112, EC 1.3.1.25). Catalysed by dihydroxycyclohexadiene carboxylate dehydrogenase: MWN52_14980.
  4-Fluorobenzoate <=> 4-Fluorocyclohexadiene-cis,cis-1,2-diol-1-carboxylate. 4-Fluorobenzoate + NADH + H+ + Oxygen <=> 4-Fluorocyclohexadiene-cis,cis-1,2-diol-1-carboxylate + NAD+ (R08110, EC 1.14.12.10). Catalysed by benzoate/toluate 1,2-dioxygenase subunit alpha: MWN52_14995; benzoate/toluate 1,2-dioxygenase subunit beta: benB; benzoate/toluate 1,2-dioxygenase reductase component: MWN52_14985.
  4-Fluorocyclohexadiene-cis,cis-1,2-diol-1-carboxylate <=> 4-Fluorocatechol. 4-Fluorocyclohexadiene-cis,cis-1,2-diol-1-carboxylate + NAD+ <=> 4-Fluorocatechol + NADH + CO2 + H+ (R08113, EC 1.3.1.25). Catalysed by dihydroxycyclohexadiene carboxylate dehydrogenase: MWN52_14980.
  L-Fucose <=> L-Fucono-1,5-lactone. L-Fucose + NAD+ <=> L-Fucono-1,5-lactone + NADH + H+ (R08926, EC 1.1.1.122). Catalysed by D-threo-aldose 1-dehydrogenase: MWN52_19265.
  Tetrachlorocatechol <=> Tetrachloro-cis,cis-muconate. Tetrachlorocatechol + Oxygen <=> Tetrachloro-cis,cis-muconate (R09134, EC 1.13.11.1). Catalysed by catechol 1,2-dioxygenase: catA.
  2,3,5-Trichlorodienelactone <=> 2,3,5-Trichloromaleylacetate. 2,3,5-Trichlorodienelactone + H2O <=> 2,3,5-Trichloromaleylacetate (R09136, EC 3.1.1.45). Catalysed by carboxymethylenebutenolidase: MWN52_07835.
  3-Chloro-2-methyldienelactone <=> 3-Chloro-2-methylmaleylacetate. 3-Chloro-2-methyldienelactone + H2O <=> 3-Chloro-2-methylmaleylacetate (R09220, EC 3.1.1.45). Catalysed by carboxymethylenebutenolidase: MWN52_07835.
  2-Chloro-5-methyl-cis-dienelactone <=> 2-Chloro-5-methylmaleylacetate. 2-Chloro-5-methyl-cis-dienelactone + H2O <=> 2-Chloro-5-methylmaleylacetate (R09222, EC 3.1.1.45). Catalysed by carboxymethylenebutenolidase: MWN52_07835.
  Ethanol <=> Acetaldehyde. Ethanol + Ubiquinone <=> Acetaldehyde + Ubiquinol (R09479, EC 1.1.5.5). Catalysed by alcohol dehydrogenase (quinone), cytochrome c subunit: MWN52_19260.
  Links beta-Citronellol and (R)-(+)-Citronellal. beta-Citronellol + NAD+ <=> (R)-(+)-Citronellal + NADH + H+ (R10125, EC 1.1.1.-). Catalysed by citronellol/citronellal dehydrogenase: MWN52_14745.
  Links (-)-Citronellol and (S)-(-)-Citronellal. (-)-Citronellol + NAD+ <=> (S)-(-)-Citronellal + NADH + H+ (R10126, EC 1.1.1.-). Catalysed by citronellol/citronellal dehydrogenase: MWN52_14745.
  Furfural <=> 2-Furoate. Furfural + H2O + Oxygen <=> 2-Furoate + Hydrogen peroxide (R10212). Catalysed by 5-(hydroxymethyl)furfural/furfural oxidase: MWN52_02930.
  2-Furoate <=> 2-Furoyl-CoA. ATP + 2-Furoate + CoA <=> AMP + Diphosphate + 2-Furoyl-CoA (R02986, EC 6.2.1.31). Catalysed by 2-furoate---CoA ligase: MWN52_02920.
  2-Furoyl-CoA <=> S-(5-Hydroxy-2-furoyl)-CoA. 2-Furoyl-CoA + Acceptor + H2O <=> S-(5-Hydroxy-2-furoyl)-CoA + Reduced acceptor (R02987, EC 1.3.99.8). Catalysed by 2-furoyl-CoA dehydrogenase large subunit: MWN52_02905; 2-furoyl-CoA dehydrogenase FAD binding subunit: MWN52_02910; 2-furoyl-CoA dehydrogenase 2Fe-2S iron sulfur subunit: MWN52_02915.
  2-Oxoglutaryl-CoA <=> 2-Oxoglutarate. 2-Oxoglutaryl-CoA + H2O <=> 2-Oxoglutarate + CoA (R10210). Catalysed by 2-oxoglutaroyl-CoA hydrolase: MWN52_02925.
  5-Hydroxymethyl-2-furaldehyde <=> 2,5-Furandicarboxylate. 5-Hydroxymethyl-2-furaldehyde + 3 Oxygen + 2 H2O <=> 2,5-Furandicarboxylate + 3 Hydrogen peroxide (R10858, EC 1.1.3.47). Catalysed by 5-(hydroxymethyl)furfural/furfural oxidase: MWN52_02930.
  2,5-Furandicarboxylate <=> 2-Furoate. 2,5-Furandicarboxylate <=> 2-Furoate + CO2 (R10213). Catalysed by 2,5-furandicarboxylate decarboxylase 1: MWN52_02955.
  Oxamate <=> Ammonia + Oxalate. Oxamate + H2O <=> Oxalate + Ammonia (R11617, EC 3.5.1.126). Catalysed by oxamate amidohydrolase: MWN52_08850.
  3,24-Dioxocholest-4-en-26-oyl-CoA <=> 3-Oxochol-4-en-24-oyl-CoA. 3,24-Dioxocholest-4-en-26-oyl-CoA + CoA <=> 3-Oxochol-4-en-24-oyl-CoA + Propanoyl-CoA (R13467, EC 2.3.1.16). Catalysed by acetyl-CoA acyltransferase: MWN52_09145.
  3,22-Dioxochol-4-en-24-oyl-CoA <=> 3-Oxopregnene-20-carboxyl-CoA. 3,22-Dioxochol-4-en-24-oyl-CoA + CoA <=> 3-Oxopregnene-20-carboxyl-CoA + Acetyl-CoA (R13471, EC 2.3.1.16). Catalysed by acetyl-CoA acyltransferase: MWN52_09145.
  3-[(3aS,4S,5R,7aS)-5-Hydroxy-7a-methyl-1-oxooctahydro-1H-inden-4-yl]-3-oxopropanoyl-CoA <=> (3aS,4S,5R,7aS)-5-Hydroxy-7a-methyl-1-oxooctahydro-1H-indene-4-carboxyl-CoA + Acetyl-CoA. 3-[(3aS,4S,5R,7aS)-5-Hydroxy-7a-methyl-1-oxooctahydro-1H-inden-4-yl]-3-oxopropanoyl-CoA + CoA <=> (3aS,4S,5R,7aS)-5-Hydroxy-7a-methyl-1-oxooctahydro-1H-indene-4-carboxyl-CoA + Acetyl-CoA (R13479, EC 2.3.1.16). Catalysed by acetyl-CoA acyltransferase: MWN52_09145.
  9-Carboxy-6-methyl-3,7-dioxononanoyl-CoA <=> 7-Carboxy-4-methyl-5-oxoheptanoyl-CoA. 9-Carboxy-6-methyl-3,7-dioxononanoyl-CoA + CoA <=> 7-Carboxy-4-methyl-5-oxoheptanoyl-CoA + Acetyl-CoA (R13483, EC 2.3.1.16). Catalysed by acetyl-CoA acyltransferase: MWN52_09145.

## Modules complete in this genome
  Pentose phosphate pathway (Pentose phosphate cycle) (M00004)
  Pentose phosphate pathway, oxidative phase, glucose-6P => ribulose-5P (M00006)
  Pentose phosphate pathway, non-oxidative phase, fructose-6P => ribose-5P (M00007)
  Entner-Doudoroff pathway, glucose-6P => glyceraldehyde-3P + pyruvate (M00008)
  Assimilatory sulfate reduction, sulfate => H2S (M00176)
  Benzoate degradation, benzoate => catechol / methylbenzoate => methylcatechol (M00551)
  Catechol ortho-cleavage, catechol => 3-oxoadipate (M00568)
  CAM (Crassulacean acid metabolism), dark (M00168)
  CAM (Crassulacean acid metabolism), light (M00169)
  Methylcitrate cycle (M00982)
